Organism: Bos taurus
Category: Metabolic

Description:
A triglyceride (TG, triacylglycerol, TAG, or triacylglyceride) is an ester derived from glycerol and three fatty acids. Triglycerides are the main constituents of body fat in humans and other animals, as well as vegetable fat. They are also present in the blood to enable the bidirectional transference of adipose fat and blood glucose from the liver, and are a major component of human skin oils (Wikipedia). De novo biosynthesis of triglycerides is also known as the phosphatidic acid pathway, and it is mainly associated with the liver and adipose tissue. All membrane-localized enzymes are coloured dark green in the image. First, dihydroxyacetone phosphate (or glycerone phosphate) from glycolysis is used by the cytosolic enzyme glycerol-3-phosphate dehydrogenase [NAD(+)] to synthesize sn-glycerol 3-phosphate. Second, the mitochondrial outer membrane enzyme glycerol-3-phosphate acyltransferase esterifies an acyl-group to the sn-1 position of sn-glycerol 3-phosphate to form 1-acyl-sn-glycerol 3-phosphate (lysophosphatidic acid or LPA). The next three steps are localized to the endoplasmic reticulum membrane. The enzyme 1-acyl-sn-glycerol-3-phosphate acyltransferase converts LPA into phosphatidic acid (1,2-diacyl-sn-glycerol 3-phosphate) by esterifying an acyl-group to the sn-2 position of the glycerol backbone. Next, magnesium-dependent phosphatidate phosphatase catalyzes the conversion of phosphatidic acid into diacylglycerol. Last, the enzyme diacylglycerol O-acyltransferase synthesizes triacylglycerol from diacylglycerol and a fatty acyl-CoA.

Reactions:
1. NADH + Dihydroxyacetone phosphate + Hydrogen Ion => NAD + Glycerol 3-phosphate; enzyme: Glycerol-3-phosphate dehydrogenase [NAD(+)], cytoplasmic (GPD1)
2. Glycerol 3-phosphate + cis-Vaccenoyl-CoA => Coenzyme A + LPA(18:1(11Z)/0:0); enzyme: Dihydroxyacetone phosphate acyltransferase (GNPAT)
3. Transport: LPA(18:1(11Z)/0:0) [Mitochondrial Outer Membrane] => LPA(18:1(11Z)/0:0) [Endoplasmic Reticulum Membrane]
4. Eicosadienoyl-CoA + LPA(18:1(11Z)/0:0) => Coenzyme A + PA(18:1(11Z)/20:2(11Z,14Z)); enzyme: 1-acyl-sn-glycerol-3-phosphate acyltransferase alpha (AGPAT1)
5. Water + PA(18:1(11Z)/20:2(11Z,14Z)) => DG(18:1(11Z)/20:2(11Z,14Z)/0:0) + Phosphate; enzyme: Lipin 1 (LPIN1)
6. DG(18:1(11Z)/20:2(11Z,14Z)/0:0) + Osbondoyl-CoA => Coenzyme A + TG(18:1(11Z)/20:2(11Z,14Z)/22:5(4Z,7Z,10Z,13Z,16Z)); enzyme: Diacylglycerol O-acyltransferase 1 (DGAT1)

Linked pathways:
Glycolysis via Dihydroxyacetone phosphate

Proteins:
Glycerol-3-phosphate dehydrogenase [NAD(+)], cytoplasmic (GPD1, Q5EA88); Dihydroxyacetone phosphate acyltransferase (GNPAT, A4IF87); Lipin 1 (LPIN1, E1BPE8); Diacylglycerol O-acyltransferase 1 (DGAT1, Q8MK44); 1-acyl-sn-glycerol-3-phosphate acyltransferase alpha (AGPAT1, Q95JH2)

Metabolites:
Coenzyme A; DG(18:1(11Z)/20:2(11Z,14Z)/0:0); Dihydroxyacetone phosphate; Eicosadienoyl-CoA; Glycerol 3-phosphate; Hydrogen Ion; LPA(18:1(11Z)/0:0); NAD; NADH; Osbondoyl-CoA; PA(18:1(11Z)/20:2(11Z,14Z)); Phosphate; TG(18:1(11Z)/20:2(11Z,14Z)/22:5(4Z,7Z,10Z,13Z,16Z)); Water; cis-Vaccenoyl-CoA

Pathway: De Novo Triacylglycerol Biosynthesis TG(18:1(11Z)/20:2(11Z,14Z)/22:5(4Z,7Z,10Z,13Z,16Z)) (SMP0075016, PW076032)